m9-EX_glc_e7.44-imipenem_60minContext_Model (extrevaro/e-merlin): Alternate Carbon, Levulinate Metabolism
Organism: Pseudomonas putida KT2440
3 reactions and 1 gene.
The model file names no subsystems; reactions are grouped by the subsystem or pathway that their identifiers have in BiGG, VMH, KEGG or MetaCyc, so a group may be only a fragment of its pathway.

- 4 Phosphooxypentanoyl CoA → Phosphate + 3 Pentenoyl CoA in the cytosol. 4 (Phosphooxy pentanoyl CoA mutase, encoded by PP_2793.
- 3 Pentenoyl CoA ⇌ 2 Pentenoyl CoA in the cytosol. 4 (Phosphooxy pentanoyl CoA mutase, encoded by PP_2793.
- H2O + 2 Pentenoyl CoA → 3-Hydroxypentoyl-CoA in the cytosol. 4 (Phosphooxy pentanoyl CoA mutase, encoded by PP_2793.